Biotin metabolism in Cutibacterium acnes HL036PA1
Subsystem of AGORA2 Cutibacterium acnes HL036PA1, a genome-scale metabolic model of Cutibacterium acnes HL036PA1, version 2.01. It holds 8 reactions and 6 genes.

- L-alanine + H+ + Pimeloyl-CoA ⇌ 8-Amino-7-oxononanoate + CO2 + CoA in the cytosol. 8-amino-7-oxononanoate synthase (EC 2.3.1.47), no gene assigned.
- 8-Amino-7-oxononanoate + S-Adenosyl-L-methionine ⇌ S-Adenosyl-4-methylthio-2-oxobutanoate + 7,8-Diaminononanoate in the cytosol. adenosylmethionine-8-amino-7-oxononanoate transaminase (EC 2.6.1.62), encoded by 765106.3.1751.peg.
- ATP + CO2 + 7,8-Diaminononanoate → ADP + Dethiobiotin + 3 H+ + phosphate in the cytosol. dethiobiotin synthase (EC 6.3.3.3), encoded by 765106.3.1752.peg.
- S-Adenosyl-L-methionine + Dethiobiotin + Sulfur → Biotin + 5-Deoxyadenosine + H+ + L-methionine in the cytosol. Biotin synthase (EC 2.8.1.6), encoded by 765106.3.225.peg.
- ATP + Biotin + H+ → Biotinyl-5-AMP + Diphosphate in the cytosol. Biotin-[Acetyl Coenzyme A-Carboxylase] Ligase (EC 6.2.1.11, 6.3.4.10, 6.3.4.11, 6.3.4.15, 6.3.4.9), encoded by WP_002522304.1.
- Biotinyl-5-AMP + Diphosphate → ATP + Biotin + H+ in the cytosol. biotin-[acetyl-CoA-carboxylase] ligase, irreversible (EC 6.2.1.11, 6.3.4.9, 6.3.4.10, 6.3.4.11, 6.3.4.15), encoded by WP_002522304.1.
- Apocarboxylase (Lys residue) + Biotinyl-5-AMP → AMP + Holocarboxylase (biotin covalent bound to Lys residue of apoC) + H+ in the cytosol. Holocarboxylase Synthestase (Biotin Protein Ligase), encoded by WP_002522304.1.
- Holocarboxylase (biotin covalent bound to Lys residue of apoC) + ATP + Bicarbonate → ADP + Carboxybiotin-carboxyl-carrier protein + H+ + phosphate in the cytosol. biotin-carboxyl-carrier-protein:carbon-dioxide ligase (ADP-forming), encoded by (HMPREF9604_RS00885 and unknown gene and HMPREF9604_RS00885 and unknown gene) or WP_002516545.1.

Genes: 765106.3.1751.peg, WP_002522304.1, HMPREF9604_RS00885, WP_002516545.1, 765106.3.225.peg, 765106.3.1752.peg